Benzoate degradation - Helicobacter pylori India7
KEGG pathway hpn00362
Organism: Helicobacter pylori India7 (Prokaryotes > Bacteria > Campylobacterota > Helicobacter)
Derived from the reference map by orthology, which does not show that the pathway is active here.
Class: Metabolism > Xenobiotics biodegradation and metabolism

Reactions:
  2-Hydroxymuconate <=> gamma-Oxalocrotonate (R03966, EC 5.3.2.6). Catalysed by 4-oxalocrotonate tautomerase: HPIN_00875, HPIN_04705.
  Acetoacetyl-CoA => Acetyl-CoA. 2 Acetyl-CoA <=> CoA + Acetoacetyl-CoA (R00238, EC 2.3.1.9). Catalysed by acetyl-CoA C-acetyltransferase: HPIN_03195.

Compounds on the reference map, across all species:
Pyruvate; Acetyl-CoA; Oxaloacetate; Acetaldehyde; Catechol; Succinyl-CoA; Phenol; 4-Hydroxybenzoate; Benzoate; 2,3-Dihydroxybenzoate; 3,4-Dihydroxybenzoate; Acetoacetyl-CoA; Benzoyl-CoA; Glutaryl-CoA; Hydroquinone; 3-Hydroxybenzoate; 2-Hydroxy-2,4-pentadienoate; 2,5-Dihydroxybenzoate; 2-Hydroxymuconate semialdehyde; 3-Oxoadipate; Crotonoyl-CoA; Pimeloyl-CoA; (S)-3-Hydroxybutanoyl-CoA; 3-Carboxy-cis,cis-muconate; 2-Carboxy-2,5-dihydro-5-oxofuran-2-acetate; Benzene; Resorcinol; 2-Maleylacetate; 3-Oxoadipyl-CoA; Glutaconyl-1-CoA; cis,cis-Muconate; 2-Hydroxymuconate; 4-Methoxybenzoate; Benzene-1,2,4-triol; 4-Hydroxybenzoyl-CoA; gamma-Oxalocrotonate; 2-Oxo-2,3-dihydrofuran-5-acetate; 4-Hydroxy-2-oxopentanoate; 2-Pyrone-4,6-dicarboxylate; 3-Hydroxy-cis,cis-muconate; 4-Oxocyclohexanecarboxylate; cis-1,2-Dihydrobenzene-1,2-diol; 4-Carboxy-4-hydroxy-2-oxoadipate; (1E,3E)-4-Hydroxybuta-1,3-diene-1,2,4-tricarboxylate; trans-4-Hydroxycyclohexanecarboxylate; (1E)-4-Oxobut-1-ene-1,2,4-tricarboxylate; 3-Carboxy-2-hydroxymuconate semialdehyde; 4-Carboxy-2-hydroxymuconate semialdehyde; 3-Carboxy-2,5-dihydro-5-oxofuran-2-acetate; 2-Hydroxy-2-hydropyrone-4,6-dicarboxylate; Parapyruvate; 4-Methylene-2-oxoglutarate; (1R,6S)-1,6-Dihydroxycyclohexa-2,4-diene-1-carboxylate; Cyclohexa-1,5-diene-1-carbonyl-CoA; 2-Aminobenzenesulfonate; 3-Sulfocatechol; 3-Hydroxypimeloyl-CoA; 3-Oxopimeloyl-CoA; 6-Carboxyhex-2-enoyl-CoA; 6-Hydroxycyclohex-1-ene-1-carbonyl-CoA; Cyclohexa-2,5-diene-1-carbonyl-CoA; Cyclohexa-1,4-diene-1-carbonyl-CoA; Cyclohex-1-ene-1-carbonyl-CoA; 2-Hydroxycyclohexane-1-carbonyl-CoA; 2-Oxocyclohexane-1-carbonyl-CoA; 6-Oxocyclohex-1-ene-1-carbonyl-CoA; Cyclohexane-1-carboxylate; Cyclohexane-1-carbonyl-CoA; 5-Carboxy-2-pentenoyl-CoA; (S)-5-Oxo-2,5-dihydrofuran-2-acetate; 3,4-Didehydroadipyl-CoA; 3,4-Didehydroadipyl-CoA semialdehyde; 2,3-Epoxy-2,3-dihydrobenzoyl-CoA; 2,6-Dihydroxybenzoate; cis-4-Hydroxycyclohexane-1-carboxylate; 4-Oxocyclohex-2-ene-1-carboxylate; 4-Oxocyclohex-2,5-dienecarboxylate

Related pathways:
  Glycolysis / Gluconeogenesis; Citrate cycle (TCA cycle); Phenylalanine metabolism; Aminobenzoate degradation; Folate biosynthesis
